AGORA2 Acinetobacter junii CIP 107470: Aminobenzoate degradation
Organism: Acinetobacter junii CIP 107470
4 reactions and 5 genes.

reaction | equation | compartment | EC | gene rule | PMID
4HBZCL: 4 hydroxybenzoate carboxy lyase phenol forming | 4-hydroxybenzoate + H+ <=> CO2 + Phenol | cytosol | - | WP_004910093.1 or F953_RS06280 | -
4NTPPH2: 4-Nitrophenyl phosphate phosphohydrolase | 4-nitrophenyl phosphate(2-) + H2O => H+ + phosphate + 4-Hydroxynitrobenzene, p-Nitrophenol | cytosol | 3.1.3.1, 3.1.3.2, 3.1.3.41 | F953_RS17420 | -
AAT: ATP:anthranilate N-adenylyltransferase | anthranilate + ATP <=> N-Adenylylanthranilate + Diphosphate | cytosol | - | F953_RS08530 | -
DGLTAH: Digallate acylhydrolase | Digallate + H2O <=> 2 Gallate + H+ | cytosol | - | WP_004911203.1 | -

Genes: WP_004910093.1, F953_RS06280, F953_RS17420, F953_RS08530, WP_004911203.1